Pentose phosphate pathway in Erysipelothrix larvae
Subsystem of 1514105.0 (lanl/friendlyNets), a genome-scale metabolic model of Erysipelothrix larvae. It holds 11 reactions and 11 genes.
The model file names no subsystems; reactions are grouped by the subsystem or pathway that their identifiers have in BiGG, VMH, KEGG or MetaCyc, so a group may be only a fragment of its pathway.

1. ATP:D-ribose 5-phosphotransferase, EC 2.7.1.15
   ATP + D-Ribose → ADP + H+ + ribose-5-phosphate  (cytosol)
   Genes: WP_067631896.1

2. D-ribose-5-phosphate aldose-ketose-isomerase, EC 5.3.1.6
   ribose-5-phosphate ⇌ D-Ribulose5-phosphate  (cytosol)
   Genes: WP_067634394.1

3. D-Ribulose-5-phosphate 3-epimerase, EC 5.1.3.1
   D-Ribulose5-phosphate ⇌ D-Xylulose5-phosphate  (cytosol)
   Genes: WP_067632220.1

4. Sedoheptulose-7-phosphate:D-glyceraldehyde-3-phosphate glycolaldehyde transferase, EC 2.2.1.1
   Sedoheptulose7-phosphate + Glyceraldehyde3-phosphate ⇌ ribose-5-phosphate + D-Xylulose5-phosphate  (cytosol)
   Genes: WP_067633273.1 or WP_067633275.1 or WP_067634215.1

5. ATP:D-ribose-5-phosphate diphosphotransferase, EC 2.7.6.1
   ATP + ribose-5-phosphate ⇌ AMP + H+ + PRPP  (cytosol)
   Genes: WP_067629708.1

6. D-Ribose 1,5-phosphomutase, EC 5.4.2.2, 5.4.2.7
   Ribose 1-phosphate ⇌ ribose-5-phosphate  (cytosol)
   Genes: WP_067632011.1

7. 6-Phospho-D-glucono-1,5-lactone lactonohydrolase, EC 3.1.1.31
   6-phospho-D-glucono-1-5-lactone + H2O → H+ + 6-Phospho-D-gluconate  (cytosol)
   Genes: WP_067633852.1

8. 6-Phospho-D-gluconate:NADP+ 2-oxidoreductase (decarboxylating), EC 1.1.1.351, 1.1.1.44
   NADP + 6-Phospho-D-gluconate → NADPH + CO2 + D-Ribulose5-phosphate  (cytosol)
   Genes: WP_067631472.1

9. 2-Deoxy-D-ribose 1-phosphate 1,5-phosphomutase, EC 5.4.2.7
   deoxyribose-1-phosphate ⇌ deoxyribose-5-phosphate  (cytosol)
   Genes: WP_067632011.1

10. 2-deoxy-D-ribose-5-phosphate acetaldehyde-lyase (D-glyceraldehyde-3-phosphate-forming), EC 4.1.2.4
   deoxyribose-5-phosphate ⇌ Acetaldehyde + Glyceraldehyde3-phosphate  (cytosol)
   Genes: WP_067632120.1

11. Deoxyribokinase, EC 2.7.1.15
   ADP + H+ + deoxyribose-5-phosphate ⇌ Thyminose + ATP  (cytosol)
   Genes: WP_067631896.1